SRR9206290.asm1 (Gibbons-Lab/2021_microbiome_course_data): Polyprenyl Metabolism
Organism: an organism or community that the file does not name
8 reactions and 4 genes.
The model file names no subsystems; reactions are grouped by the subsystem or pathway that their identifiers have in BiGG, VMH, KEGG or MetaCyc, so a group may be only a fragment of its pathway.

reaction | equation | compartment | EC | gene rule | PMID
HMEDS | 2-C-methyl-D-erythritol 2,4-cyclodiphosphate + 2 Reduced ferredoxin → 2 Oxidized ferredoxin + H2O + Hmbpp c | cytosol | - | k141_22_2 | -
HMEDR | 2 H+ + Hmbpp c + NADH → H2O + Isopentenyl diphosphate + NAD+ | cytosol | - | k141_70_73 | -
DCPDPS | Farnesyl diphosphate + 7 Isopentenyl diphosphate → (E,E,E,E,E,E,E,Z,Z) Decaprenyl diphosphate + 7 Diphosphate | cytosol | - | - | -
UDPDPS2 | (E,E,E,E,E,E,E,Z,Z) Decaprenyl diphosphate + Isopentenyl diphosphate + H+ → Diphosphate + Undecaprenyl diphosphate | cytosol | - | k141_125_26 | -
Decaprenyl synthase | Farnesyl diphosphate + 7 Isopentenyl diphosphate → All trans Decaprenyl diphosphate + 7 Diphosphate | cytosol | 2.5.1.91 | k141_125_26 or k141_43_6 | -
Undecaprenyl-diphosphate synthase | All trans Decaprenyl diphosphate + Isopentenyl diphosphate + H+ → Diphosphate + Undecaprenyl diphosphate | cytosol | - | k141_125_26 | -
IPDPUDCT | Geranylgeranyl diphosphate + 7 Isopentenyl diphosphate + H+ → 7 Diphosphate + Undecaprenyl diphosphate | cytosol | - | k141_125_26 | -
2C-methyl-D-erythritol 2,4 cyclodiphosphate dehydratase | 2-C-methyl-D-erythritol 2,4-cyclodiphosphate + H+ → 1-hydroxy-2-methyl-2-(E)-butenyl 4-diphosphate + H2O | cytosol | - | k141_22_2 | -

Genes: k141_125_26, k141_43_6, k141_70_73, k141_22_2